One subsystem of Smeli (uditakankananonononono/mega27-02-virtual-cell), a genome-scale metabolic model of Sinorhizobium meliloti 1021: 5 reactions and 9 genes.
The model file names no subsystems; reactions are grouped by the subsystem or pathway that their identifiers have in BiGG, VMH, KEGG or MetaCyc, so a group may be only a fragment of its pathway.

reaction | equation | compartment | EC | gene rule | PMID
A6PAG | ATP + D-Galactose => ADP + D-Galactose 6-phosphate + H+ | cytosol | - | - | -
DGAK | Alpha D-glucose => D-Fructose | cytosol | - | - | -
D Fructose 1 phosphate D glyceraldehyde 3 phosphate lyase | D-Fructose 1-phosphate <=> Dihydroxyacetone phosphate + D-Glyceraldehyde | cytosol | 4.1.2.13 | SM_b20199 or SM_b20498 or SMc03983 | -
Mannose 1 phosphate guanylyltransferase | GTP + H+ + D-Mannose 1-phosphate => GDP-D-mannose + Diphosphate | cytosol | 2.7.7.13 | SM_b21082 or SMc02758 | -
D sorbitol dehydrogenase  D fructose producing | NAD+ + D-Sorbitol => D-Fructose + H+ + NADH | cytosol | 1.1.1.14, 1.1.1.15 | SM_b20853 or SMa1417 or SMc01214 or SMc01992 | -

Subsystem: Fructose and mannose metabolism